One subsystem of SRR9222191.asm1 (Gibbons-Lab/2021_microbiome_course_data), a genome-scale metabolic model of an organism or community that the file does not name: 5 reactions and 1 gene.
The model file names no subsystems; reactions are grouped by the subsystem or pathway that their identifiers have in BiGG, VMH, KEGG or MetaCyc, so a group may be only a fragment of its pathway.

1. Release of biotin across the basolatral membrane
   Biotin [cytosol] <-> Biotin [extracellular space]
   Genes: k79_139_57

2. DH23t
   2,3-Dihydroxybenzoate [cytosol] + H+ [cytosol] -> 2,3-dihydroxybenzoate [extracellular space]

3. HAMt
   Hydroxylamine [extracellular space] -> Hydroxylamine [cytosol]

4. IBTOLt
   Isobutanol [cytosol] -> Isobutanol [extracellular space]

5. Thiamine transprot (passive - red blood cell)
   Thiamin [extracellular space] <-> Thiamin [cytosol]

Subsystem: Transport of unknown mechanism